Cardiolipin Biosynthesis CL(18:1(9Z)/18:4(6Z,9Z,12Z,15Z)/16:1(9Z)/18:1(9Z)) (SMP0214977)

Organism: Homo sapiens
Category: Metabolite Pathway / Metabolic

Description:
Cardiolipin (CL) is an important component of the inner mitochondrial membrane where it constitutes about 20% of the total lipid composition. It is essential for the optimal function of numerous enzymes that are involved in mitochondrial energy metabolism (Wikipedia). Cardiolipin biosynthesis occurs mainly in the mitochondria, but there also exists an alternative synthesis route for CDP-diacylglycerol that takes place in the endoplasmic reticulum. This second route may supplement this pathway. All membrane-localized enzymes are coloured dark green in the image. First, dihydroxyacetone phosphate (or glycerone phosphate) from glycolysis is used by the cytosolic enzyme glycerol-3-phosphate dehydrogenase [NAD(+)] to synthesize sn-glycerol 3-phosphate. Second, the mitochondrial outer membrane enzyme glycerol-3-phosphate acyltransferase esterifies an acyl-group to the sn-1 position of sn-glycerol 3-phosphate to form 1-acyl-sn-glycerol 3-phosphate (lysophosphatidic acid or LPA). Third, the enzyme 1-acyl-sn-glycerol-3-phosphate acyltransferase converts LPA into phosphatidic acid (PA or 1,2-diacyl-sn-glycerol 3-phosphate) by esterifying an acyl-group to the sn-2 position of the glycerol backbone. PA is then transferred to the inner mitochondrial membrane to continue cardiolipin synthesis. Fourth, magnesium-dependent phosphatidate cytidylyltransferase catalyzes the conversion of PA into CDP-diacylglycerol. Fifth, CDP-diacylglycerol--glycerol-3-phosphate 3-phosphatidyltransferase synthesizes phosphatidylglycerophosphate (PGP). Sixth, phosphatidylglycerophosphatase and protein-tyrosine phosphatase dephosphorylates PGP to form phosphatidylglycerol (PG). Last, cardiolipin synthase catalyzes the synthesis of cardiolipin by transferring a phosphatidyl group from a second CDP-diacylglycerol to PG. It requires a divalent metal cation cofactor.

Proteins:
Glycerol-3-phosphate dehydrogenase [NAD(+)], cytoplasmic (GPD1, P21695); 1-Acyl-sn-glycerol-3-phosphate acyltransferase epsilon (AGPAT5, Q9NUQ2); Phosphatidate cytidylyltransferase 2 (CDS2, O95674); CDP-diacylglycerol--glycerol-3-phosphate 3-phosphatidyltransferase, mitochondrial (PGS1, Q32NB8); Phosphatidylglycerophosphatase and protein-tyrosine phosphatase 1 (PTPMT1, Q8WUK0); Cardiolipin synthase (CRLS1, Q9UJA2); Glycerol-3-phosphate acyltransferase

Genes in the diagram:
GPAM

Metabolites:
CDP-DG(16:1(9Z)/18:1(9Z)); Coenzyme A; Cytidine monophosphate; Cytidine triphosphate; Dihydroxyacetone phosphate; Glycerol 3-phosphate; Hydrogen Ion; LysoPA(18:1(9Z)/0:0); NAD; NADH; Oleoyl-CoA; PA(18:1(9Z)/18:4(6Z,9Z,12Z,15Z)); PG(16:0/16:0); Phosphate; Pyrophosphate; Stearidonoyl-CoA; Water

Reactions among these elements:
1. Dihydroxyacetone phosphate + NADH => Glycerol 3-phosphate + NAD; catalyst: Glycerol-3-phosphate dehydrogenase [NAD(+)], cytoplasmic (GPD1)
2. Oleoyl-CoA + Glycerol 3-phosphate => Coenzyme A + LysoPA(18:1(9Z)/0:0); catalyst: Glycerol-3-phosphate acyltransferase (GPAM), glycerol-3-phosphate acyltransferase
3. LysoPA(18:1(9Z)/0:0) + Stearidonoyl-CoA => Coenzyme A + PA(18:1(9Z)/18:4(6Z,9Z,12Z,15Z)); catalyst: 1-Acyl-sn-glycerol-3-phosphate acyltransferase epsilon

References:
PMID 16678169, PMID 21173190, PMID 22409430, PMID 18238778, PMID 16460752, PMID 24549054, PMID 7772607, PMID 14702039, PMID 17974005